EMBL GEMs Bdellovibrio bacteriovorus W: Tyrosine, Tryptophan, and Phenylalanine Metabolism
Organism: Bdellovibrio bacteriovorus W
12 reactions and 9 genes.
The model file names no subsystems; reactions are grouped by the subsystem or pathway that their identifiers have in BiGG, VMH, KEGG or MetaCyc, so a group may be only a fragment of its pathway.

1. 3-deoxy-D-arabino-heptulosonate 7-phosphate synthetase, EC 2.5.1.54
   D-Erythrose 4-phosphate + H2O + Phosphoenolpyruvate => 2-Dehydro-3-deoxy-D-arabino-heptonate 7-phosphate + Phosphate  (cytosol)
   Genes: WP_025309237.1

2. 3-dehydroquinate synthase, EC 4.2.3.4
   2-Dehydro-3-deoxy-D-arabino-heptonate 7-phosphate => 3-Dehydroquinate + Phosphate  (cytosol)
   Genes: WP_025309242.1

3. 3-dehydroquinate dehydratase, irreversible, EC 4.2.1.10
   3-Dehydroquinate => 3-Dehydroshikimate + H2O  (cytosol)
   Genes: WP_025307326.1

4. Shikimate dehydrogenase, EC 1.1.1.282
   3-Dehydroshikimate + H+ + NADPH <=> NADP+ + Shikimate  (cytosol)
   Genes: WP_038446645.1

5. Shikimate kinase, EC 2.7.1.71
   ATP + Shikimate => ADP + H+ + Shikimate 5-phosphate  (cytosol)
   Genes: WP_025309242.1 or WP_038446645.1

6. 3-phosphoshikimate 1-carboxyvinyltransferase, EC 2.5.1.19
   Phosphoenolpyruvate + Shikimate 5-phosphate <=> 5-O-(1-Carboxyvinyl)-3-phosphoshikimate + Phosphate  (cytosol)
   Genes: WP_025309241.1

7. Chorismate synthase, EC 4.2.3.5
   5-O-(1-Carboxyvinyl)-3-phosphoshikimate => Chorismate + Phosphate  (cytosol)
   Genes: WP_025309240.1

8. Chorismate mutase, EC 5.4.99.5
   Chorismate => Prephenate  (cytosol)
   Genes: WP_025309237.1

9. Prephenate dehydratase, EC 4.2.1.91
   H+ + Prephenate => CO2 + H2O + Phenylpyruvate  (cytosol)

10. Phenylalanine transaminase, EC 2.6.1.9
   2-Oxoglutarate + L-Phenylalanine <=> L-Glutamate + Phenylpyruvate  (cytosol)
   Genes: WP_025307217.1 or WP_025307403.1 or WP_025307513.1

11. Tyrosine transaminase, EC 2.6.1.1, 2.6.1.5, 2.6.1.57
   2-Oxoglutarate + L-Tyrosine <=> 3-(4-Hydroxyphenyl)pyruvate + L-Glutamate  (cytosol)
   Genes: WP_025307217.1 or WP_025307403.1 or WP_025307513.1

12. Indolepyruvate ferredoxin oxidoreductase
   CoA + Indolepyruvate + Ferredoxin (oxidized form 4:2) <=> CO2 + H+ + Ferredoxin (reduced form 4:2) + S-2-(indol-3-yl)acetyl-CoA  (cytosol)

Genes: WP_025309237.1, WP_025309240.1, WP_025309242.1, WP_025307326.1, WP_025307217.1, WP_025307403.1, WP_025307513.1, WP_025309241.1, WP_038446645.1